Pathway: Starch and sucrose metabolism - Streptacidiphilus sp. PB12-B1b
KEGG pathway stpz00500
Organism: Streptacidiphilus sp. PB12-B1b (Prokaryotes > Bacteria > Actinomycetota > Kitasatosporales)
The steps and any description are KEGG's general ones. This genome's genes are matched to them by orthology.
Only part of this genome's gene assignments is listed here.
Class: Metabolism > Carbohydrate metabolism

[Reactions]
Starch => D-Glucose 1-phosphate. Starch + Orthophosphate <=> Amylose + D-Glucose 1-phosphate (R02111, EC 2.4.1.1). Catalysed by 4-alpha-glucanotransferase: malQ (GXW83_06840).
Maltose => D-Glucose + Amylose. Amylose + n D-Glucose <=> n Maltose (R05196, EC 2.4.1.25). Catalysed by 4-alpha-glucanotransferase: malQ.
